EMBL GEMs Methylobacterium radiotolerans JCM 2831, a genome-scale metabolic model of Methylobacterium radiotolerans JCM 2831: subsystems with one or two reactions
The model file names no subsystems; reactions are grouped by the subsystem or pathway that their identifiers have in BiGG, VMH, KEGG or MetaCyc, so a group may be only a fragment of its pathway.

Benzoate degradation
1. 3-oxoadipyl-CoA thiolase (3OXCOAT), EC 2.3.1.174
   CoA + 3-Oxoadipyl-CoA -> Acetyl-CoA + Succinyl-CoA  (cytosol)
   Genes: MRAD2831_RS57290

Urea cycle and metabolism of amino groups
1. 4-Aminobutyraldehyde:NAD+ oxidoreductase (4ABUTD), EC 1.2.1.3
   4-Aminobutanal + H2O + NADP+ -> 4-Aminobutanoate + 2 H+ + NADPH  (cytosol)
   Genes: adh

Tyrosine metabolism
1. 5 carboxymethyl 2 hydroxymuconate delta isomerase (5CM2HMUDI), EC 5.3.3.10
   5-Carboxymethyl-2-hydroxymuconate -> 5-Carboxy-2-oxohept-3-enedioate  (cytosol)
2. 2-hydroxyhepta-2,4-diene-1,7-dioate isomerase (HHDDI)
   2-Hydroxyhepta-2-4-dienedioate <-> 2-Oxohept-3-ene-1,7-dioate  (cytosol)
   Genes: MRAD2831_RS40840 or MRAD2831_RS57045

Aminosugars metabolism
1. Phosphoacetylglucosamine mutase (ACGAMPM), EC 5.4.2.3
   N-Acetyl-D-glucosamine 6-phosphate <-> N-Acetyl-D-glucosamine 1-phosphate  (cytosol)

Carbohydrate Metabolism
1. Acetolactate decarboxylase (ACLDC), EC 4.1.1.5
   (S)-2-Acetolactate + H+ -> CO2 + R Acetoin  (cytosol)

Propanoate metabolism
1. Acetyl-CoA synthase (propionate) (ACS2), EC 6.2.1.17
   ATP + CoA + Propionate (n-C3:0) -> AMP + Propanoyl-CoA + Diphosphate  (cytosol)
   Genes: MRAD2831_RS50725 or MRAD2831_RS58945 or WP_085985334.1

Transport of unknown mechanism
1. Acetamide transport, extracellular (ADtr)
   Acetamide [extracellular space] <-> Acetamide [cytosol]

Coenzymes and prosthetic groups
1. 4 amino 5 hydroxymethyl 2 methylpyrimidine synthetase (AHMMPS_1)
   5-amino-1-(5-phospho-D-ribosyl)imidazole + H2O -> 4-Amino-5-hydroxymethyl-2-methylpyrimidine + Glycolaldehyde + 0.5 O2 + Phosphate  (cytosol)
   Genes: thiC

Purine metabolism (De novo)
1. Phosphoribosylaminoimidazole carboxylase  ATP dependent (AIRC1)
   5-amino-1-(5-phospho-D-ribosyl)imidazole + ATP + CO2 + H2O -> 5-amino-1-(5-phospho-D-ribosyl)imidazole-4-carboxylate + ADP + 2 H+ + Phosphate  (cytosol)
   Genes: MRAD2831_RS37295 and purE

IMP Biosynthesis
1. Phosphoribosylaminoimidazole carboxylase (AIRCr), EC 4.1.1.21
   5-amino-1-(5-phospho-D-ribosyl)imidazole + CO2 <-> 5-amino-1-(5-phospho-D-ribosyl)imidazole-4-carboxylate + H+  (cytosol)
   Genes: MRAD2831_RS37295 and purE

TCA cycle
1. Pyruvate dehydrogenase (dihydrolipoamide dehydrogenase) reversible (PDHcr), EC 1.8.1.4
   NAD+ + Dihydrolipoamide -> H+ + NADH + Lipoamide  (cytosol)
   Genes: lpdA or lpdA
2. Oxoglutarate dehydrogenase (lipoamide) (AKGDa), EC 1.2.4.2
   2-Oxoglutarate + H+ + Lipoamide <-> CO2 + S Succinyldihydrolipoamide  (cytosol)
   Genes: MRAD2831_RS36580

Stickland Reaction
1. D-alanine transaminase (ALATA_D), EC 2.6.1.21
   2-Oxoglutarate + D-Alanine <-> D-Glutamate + Pyruvate  (cytosol)
   Genes: MRAD2831_RS59845

Redox Metabolism
1. Peroxidase (multiple substrates) (PRDX), EC 1.11.1.7
   Hydrogen peroxide + Methanol -> Formaldehyde + 2 H2O  (cytosol)
   Genes: katG
2. Aldehyde dehydrogenase  formaldehyde  NAD (ALDD1), EC 1.2.1.46
   Formaldehyde + H2O + NAD+ -> Formate + 2 H+ + NADH  (cytosol)
   Genes: MRAD2831_RS32880 or bchC

Ubiquinone Biosynthesis
1. S-adenosylmethione:2-demthylmenaquinone methyltransferase (menaquinone 8) (AMMQT8)
   2-Demethylmenaquinone 8 + S-Adenosyl-L-methionine + H+ -> S-Adenosyl-L-homocysteine + Menaquinol 8  (cytosol)
   Genes: MRAD2831_RS37235

Urea cycle/amino group metabolism
1. Arginase (ARGN), EC 3.5.3.1
   L-Arginine + H2O -> Ornithine + Urea  (cytosol)
   Genes: rocF

Glycine, serine and threonine metabolism
1. Betaine-aldehyde dehydrogenase (BETALDHx), EC 1.2.1.8
   Betaine aldehyde + H2O + NAD+ -> Glycine betaine + 2 H+ + NADH  (cytosol)
   Genes: MRAD2831_RS32880
2. SER AL (SER_AL), EC 4.3.1.19
   L-Serine -> H+ + Pyruvate + Ammonia  (cytosol)
   Genes: WP_012317634.1

Alternate Carbon and Nitrogen source, Amines and Polyamines Metabolism
1. Betaine-aldehyde dehydrogenase (BETALDHy), EC 1.2.1.8
   Betaine aldehyde + H2O + NADP+ -> Glycine betaine + 2 H+ + NADPH  (cytosol)
   Genes: MRAD2831_RS32880

Fatty acid synthesis
1. C180SN
   Acetoacetyl-ACP + 23 H+ + 7 Malonyl-[acyl-carrier protein] + 16 NADPH -> 7 Acyl carrier protein + 7 CO2 + 8 H2O + 16 NADP+ + Octadecanoyl-ACP (n-C18:0ACP)  (cytosol)
   Genes: MRAD2831_RS37960 and MRAD2831_RS47225 and fabZ and fabI
2. KAS HP2 (KAS_HP2)
   2 H+ + Malonyl-[acyl-carrier protein] + NADPH + Palmitoyl-ACP (n-C16:0ACP) -> (R)-3-Hydroxyoctadecanoyl-[acyl-carrier protein] + Acyl carrier protein + CO2 + NADP+  (cytosol)
   Genes: MRAD2831_RS37960 and MRAD2831_RS47225 and fabZ and fabI

Cellulose Metabolism
1. Cellobiose phosphorylase (CEPA), EC 2.4.1.20
   Phosphate + Cellobiose <-> D-Glucose 1-phosphate + D-Glucose  (cytosol)

Secondary transporters
1. 2-dehydro-3-deoxy-D-gluconate transport via proton symport, reversible (DDGLCNt2r)
   2-Dehydro-3-deoxy-D-gluconate [extracellular space] + H+ [extracellular space] <-> 2-Dehydro-3-deoxy-D-gluconate [cytosol] + H+ [cytosol]
   Genes: MRAD2831_RS37100 or MRAD2831_RS55000
2. D sorbitol transport in via proton symport (SBTt2)
   H+ [extracellular space] + D-Sorbitol [extracellular space] -> H+ [cytosol] + D-Sorbitol [cytosol]

Riboflavin metabolism
1. GTP cyclohydrolase II (GTPCII)
   GTP + 3 H2O -> Formate + 2 H+ + Diphosphate + 2 5 Diamino 6 hydroxy 4 5 phosphoribosylamino pyrimidine  (cytosol)
   Genes: ribB
2. Diaminohydroxyphosphoribosylaminopyrimidine deaminase (DHPPDA)
   H+ + H2O + 2 5 Diamino 6 hydroxy 4 5 phosphoribosylamino pyrimidine -> 5-Amino-6-(5'-phosphoribosylamino)uracil + Ammonium  (cytosol)
   Genes: ribD

Methane metabolism
1. Formate dehydrogenase (FDH), EC 1.2.1.2
   Formate + NAD+ -> CO2 + NADH  (cytosol)
   Genes: (fdhD and MRAD2831_RS34720) or (fdhE and MRAD2831_RS37430 and fdxH) or (MRAD2831_RS56690 and MRAD2831_RS56695 and fdhF and MRAD2831_RS56705)

Wood Ljungadhl Pathway
1. Formate Dehydrogenase(Ferredoxin dependent) (FDH7)
   CO2 + H+ + Ferredoxin (reduced form 4:2) -> Formate + Ferredoxin (oxidized form 4:2)  (cytosol)
   Genes: fdhF

Membrane bioenergetics
1. FMN reductase  NADPH dependent (FMNRy)
   FMN + H+ + NADPH -> NADP+ + Flavin mononucleotide reduced  (cytosol)

Glycolysis
1. GADktpp, EC 1.1.99.3
   FAD [cytosol] + D-Gluconate [periplasm] <-> FADH2 [cytosol] + 2-Dehydro-D-gluconate [periplasm]
   Genes: MRAD2831_RS35310 and MRAD2831_RS41175

Membrane Metabolism
1. GGLUCT2
   5 L Glutamyl L alanine -> L-Alanine + 5-Oxoproline  (cytosol)

Galactose metabolism
1. Beta-glucuronidase (tryptophanyl) (GLCAASE3)
   H2O + Tryptophanyl-beta-D-glucuronide -> D-Glucuronate + H+ + L-Tryptophan  (cytosol)
2. Glucuronosyltransferase (tryptophanyl) (GLCURT)
   L-Tryptophan + UDP-D-glucuronate <-> UDP + Tryptophanyl-beta-D-glucuronide  (cytosol)

Glyoxylate Metabolism
1. Glycolate dehydrogenase (NAD) (GLYCLTDx), EC 1.1.1.79
   Glyoxylate + H+ + NADH -> Glycolate + NAD+  (cytosol)
   Genes: MRAD2831_RS45320 or MRAD2831_RS47920
2. Glycolate dehydrogenase (NADP) (GLYCLTDy), EC 1.1.1.79
   Glyoxylate + H+ + NADPH -> Glycolate + NADP+  (cytosol)
   Genes: MRAD2831_RS45320 or MRAD2831_RS47920

Calvin cycle/Pentose phosphate pathway
1. Glyoxalase I; Ni-dependent (GLYOX_1), EC 4.4.1.5
   (R)-S-Lactoylglutathione <-> Reduced glutathione + Methylglyoxal  (cytosol)
   Genes: MRAD2831_RS43690

Glutathione metabolism
1. Glutathione peridoxase (GTHPi), EC 1.11.1.9
   2 Reduced glutathione + Hydrogen peroxide -> Oxidized glutathione + 2 H2O  (cytosol)
   Genes: MRAD2831_RS36240 or MRAD2831_RS51470
2. 5-Oxoproline amidohydrolase (ATP-hydrolysing) (ir) (OPAH), EC 3.5.2.9
   ATP + 2 H2O + 5-Oxoproline -> ADP + L-Glutamate + H+ + Phosphate  (cytosol)

Terpenoid backbone biosynthesis
1. Hydroxymethylglutaryl-CoA lyase (HMGL), EC 4.1.3.4
   Hydroxymethylglutaryl CoA -> Acetoacetate + Acetyl-CoA  (cytosol)
   Genes: MRAD2831_RS51175
2. 2C-methyl-D-erythritol 2,4 cyclodiphosphate dehydratase (MECDPDH_syn)
   2-C-methyl-D-erythritol 2,4-cyclodiphosphate + NADPH -> 1-hydroxy-2-methyl-2-(E)-butenyl 4-diphosphate + H2O + NADP+  (cytosol)
   Genes: ispG

Channel-type facilitator
1. Potassium transport out via proton antiport (Kt3r)
   Potassium [cytosol] + H+ [extracellular space] -> H+ [cytosol] + Potassium [extracellular space]
   Genes: MRAD2831_RS35400

Laminarine Metabolism
1. Laminarinase (extracellular) (LMNe)
   14 H2O + Laminarin (n=30 repeat units, beta -1,3 glc) -> 15 Laminaribiose  (extracellular space)
   Genes: MRAD2831_RS62970

Starch and sucrose metabolism
1. Alpha glucosidase (MALT), EC 3.2.1.20
   H2O + Maltose -> 2 D-Glucose  (cytosol)
   Genes: MRAD2831_RS39880

Inositol phosphate metabolism
1. Myo Inositol 1 phosphate synthase (MI1PS), EC 5.5.1.4
   D-Glucose 6-phosphate -> 1D-myo-Inositol 1-phosphate  (cytosol)
   Genes: MRAD2831_RS38480 or MRAD2831_RS42455 or MRAD2831_RS45990 or MRAD2831_RS49840

1 2 Propanediol Catabolism
1. Methylmalonate-semialdehyde dehydrogenase (propanol) (MMSAD2), EC 1.2.1.87
   CoA + NAD+ + Propanal <-> H+ + NADH + Propanoyl-CoA  (cytosol)
   Genes: MRAD2831_RS50750

Inositol Metabolism
1. Methylmalonate-semialdehyde dehydrogenase (malonic semialdehyde) (MMSAD3), EC 1.2.1.27
   CoA + Malonate semialdehyde + NAD+ -> Acetyl-CoA + CO2 + NADH  (cytosol)
   Genes: MRAD2831_RS50750

Energy Metabolism
1. NADH dehydrogenase (NADHDH)
   3 H+ [cytosol] + NADH [cytosol] + Ubiquinone [cytosol] -> NAD+ [cytosol] + 2 H+ [extracellular space] + Ubiquinol [cytosol]
   Genes: MRAD2831_RS62370

Other
1. Ammomnium proton dissociation (NH3c)
   H+ + Ammonia <-> Ammonium  (cytosol)
   Genes: none (spontaneous)

Biomass and maintenance functions
1. Nucleoside-triphosphatase (ATP) (NTP1), EC 3.6.4.9
   ATP + H2O -> ADP + H+ + Phosphate  (cytosol)
   Genes: dnaK or MRAD2831_RS60595
2. ATP maintenance requirement (ATPM), EC 3.6.1.15, 3.6.1.3, 3.6.1.5
   ATP + H2O -> ADP + H+ + Phosphate  (cytosol)
   Genes: none (spontaneous)

Amino Acid Metabolism
1. Ornithine transacetylase (ORNTAC), EC 2.3.1.35
   N2-Acetyl-L-ornithine + L-Glutamate <-> N-Acetyl-L-glutamate + Ornithine  (cytosol)
   Genes: MRAD2831_RS43485 or argJ

Photorespiration/Glyoxylate Degredation
1. Oxalate decarboxylase (OXADC), EC 4.1.1.2
   H+ + Oxalate -> CO2 + Formate  (cytosol)
   Genes: MRAD2831_RS39535

Gluconeogenesis
1. Pyruvate dehydrogenase (lipoamide) (PDHa), EC 1.2.4.1
   H+ + Pyruvate + Lipoamide -> CO2 + S-Acetyldihydrolipoamide  (cytosol)
   Genes: lpdA or mdeB
2. Pyruvate dehydrogenase (dihydrolipoamide) reversible (PDHbr), EC 2.3.1.12
   CoA + S-Acetyldihydrolipoamide <-> Acetyl-CoA + Dihydrolipoamide  (cytosol)
   Genes: MRAD2831_RS59710

Respiration
1. Polyphosphate kinase (PPK2r)
   ATP + Diphosphate -> ADP + Inorganic triphosphate  (cytosol)
   Genes: MRAD2831_RS34455 or MRAD2831_RS59290
2. Polyphosphate kinase (PPKr)
   ATP + Phosphate -> ADP + Diphosphate  (cytosol)
   Genes: MRAD2831_RS59290

Nucleotides and nucleic acids
1. Phosphoribosylformylglycinamidine synthase (PRFGS_1), EC 6.3.5.3
   ATP + N2-Formyl-N1-(5-phospho-D-ribosyl)glycinamide + L-Glutamine + H2O -> ADP + 2-(Formamido)-N1-(5-phospho-D-ribosyl)acetamidine + L-Glutamate + 2 H+ + Phosphate  (cytosol)
   Genes: purL and purQ and purS
2. Uricase (URIC), EC 1.7.3.3
   2 H2O + O2 + Urate -> Allantoin + CO2 + Hydrogen peroxide  (cytosol)
   Genes: uraD or uraH

Vitamin B6 metabolism
1. Pyridoxine oxidase (PYDXNO), EC 1.4.3.5
   O2 + Pyridoxine -> Hydrogen peroxide + Pyridoxal  (cytosol)
   Genes: pdxH or MRAD2831_RS57360

Alternate Carbon source
1. Raffinose hydrolase (RAFHpp), EC 3.2.1.26
   H2O + Raffinose -> D-Fructose + Melibiose  (periplasm)

Pentose and glucuronate interconversions
1. Ribitol transport in via proton symporter (Rbtt2)
   H+ [extracellular space] + Ribitol [extracellular space] -> H+ [cytosol] + Ribitol [cytosol]
2. Ribitol dehydrogenase (RBTDG), EC 1.1.1.56
   NAD+ + Ribitol <-> H+ + NADH + D-Ribulose  (cytosol)
   Genes: MRAD2831_RS38715 or MRAD2831_RS58910

Cofactor Metabolism
1. SHCHCS
   Isochorismate + Succinic semialdehyde -> 2-Succinyl-6-hydroxy-2,4-cyclohexadiene-1-carboxylate + Pyruvate  (cytosol)

Alanine, aspartate and glutamate metabolism
1. Serine-pyruvate aminotransferase (SPTc), EC 2.6.1.51
   Pyruvate + L-Serine <-> L-Alanine + Hydroxypyruvate  (cytosol)
   Genes: MRAD2831_RS50190

Oxidoreduction of electron transfer metabolites
1. Succinyl-coA reductase (NADPH) (SSCOARy), EC 1.2.1.76
   H+ + NADPH + Succinyl-CoA <-> CoA + NADP+ + Succinic semialdehyde  (cytosol)
   Genes: MRAD2831_RS43910

SUCC transport
1. Succinate transport via ABC system (SUCCabc)
   ATP [cytosol] + H2O [cytosol] + Succinate [extracellular space] -> ADP [cytosol] + H+ [cytosol] + Phosphate [cytosol] + Succinate [cytosol]
   Genes: MRAD2831_RS48175

SUC transport
1. Sucrose transport in via ABC transport (SUCRabc)
   ATP [cytosol] + H2O [cytosol] + Sucrose [extracellular space] -> ADP [cytosol] + H+ [cytosol] + Phosphate [cytosol] + Sucrose [cytosol]

Cofactor and Prosthetic Group Metabolism
1. Hydrogen peroxide reductase (thioredoxin) (THIORDXi), EC 1.11.1.16
   Hydrogen peroxide + Reduced thioredoxin -> 2 H2O + Oxidized thioredoxin  (cytosol)
   Genes: (trxA and MRAD2831_RS40935) or (trxA and MRAD2831_RS40935)

Tryptophan metabolism
1. Tryptophan transaminase (TRPTA), EC 2.6.1.27
   2-Oxoglutarate + L-Tryptophan <-> L-Glutamate + Indolepyruvate  (cytosol)
   Genes: MRAD2831_RS42170 or gsiC or MRAD2831_RS48305 or MRAD2831_RS49205

Transport, ABC system
1. Urea transport via ABC system (periplasm) (UREAabcpp)
   ATP [cytosol] + H2O [cytosol] + Urea [periplasm] -> ADP [cytosol] + H+ [cytosol] + Phosphate [cytosol] + Urea [cytosol]
   Genes: urtB and urtD and urtE and urtC and urtA

Xylan Metabolism
1. Xylanase (endo-acting) (extracellular) (XYL2e)
   H2O + Xylan (12 backbone units, 3 glcur side chain) -> Xylan (4 backbone units, 1 glcur side chain) + Xylan (8 backbone units, 2 glcur side chain)  (extracellular space)
   Genes: MRAD2831_RS51360
2. Xylanase (endo-acting) (extracellular) (XYLe)
   H2O + Xylan (8 backbone units, 2 glcur side chain) -> 2 Xylan (4 backbone units, 1 glcur side chain)  (extracellular space)
   Genes: MRAD2831_RS51360